EMBL GEMs Clostridium dakarense FF1: Central Metabolism
Organism: Clostridium dakarense FF1
6 reactions and 10 genes.
The model file names no subsystems; reactions are grouped by the subsystem or pathway that their identifiers have in BiGG, VMH, KEGG or MetaCyc, so a group may be only a fragment of its pathway.

1. 1,3-propanediol dehydrogenase (13PPDH), EC 1.1.1.202
   H+ + NADH + 3-Hydroxypropanal <=> NAD+ + 1,3-Propanediol  (cytosol)
   Genes: WP_042273742.1

2. Isobutyryl-CoA mutase (IBTMr), EC 5.4.99.13
   Butanoyl-CoA <=> Isobutyryl-CoA  (cytosol)
   Genes: WP_042273757.1 and WP_042273758.1

3. Inositol 2-dehydrogenase (INS2D), EC 1.1.1.18
   Myo-Inositol + NAD+ => H+ + NADH + 2-Inosose  (cytosol)
   Genes: WP_042275252.1

4. 2-ketoglutarate ferredoxin oxidoreductase (OOR2r)
   2-Oxoglutarate + CoA + Ferredoxin (oxidized form 4:2) => CO2 + H+ + Succinyl-CoA + Ferredoxin (reduced form 4:2)  (cytosol)
   Genes: WP_042273747.1 and WP_042273751.1 and WP_042273754.1 and WP_081712182.1

5. 3-oxoacid CoA-transferase (Succinyl-CoA: acetoacetate) (OCOAT1), EC 2.8.3.5
   Acetoacetate + Succinyl-CoA => Acetoacetyl-CoA + Succinate  (cytosol)
   Genes: WP_042274708.1

6. Pyruvate,phosphate dikinase. (PPDK), EC 2.7.9.1
   ATP + Phosphate + Pyruvate => AMP + H+ + Phosphoenolpyruvate + Diphosphate  (cytosol)
   Genes: WP_042275574.1

Genes: WP_042273742.1, WP_042273757.1, WP_042273758.1, WP_042275252.1, WP_042274708.1, WP_042273747.1, WP_042273751.1, WP_042273754.1, WP_081712182.1, WP_042275574.1